One subsystem of AGORA2 Streptococcus pneumoniae GA47760, a genome-scale metabolic model of Streptococcus pneumoniae GA47760, version 2.01: 8 reactions and 10 genes.

1. anthranilate synthase, EC 4.1.3.27
   chorismate + L-glutamine → anthranilate + L-glutamate + proton + Pyruvate  (cytosol)
   Genes: 760846.3.1628_1.peg

2. anthranilate phosphoribosyltransferase, EC 2.4.2.18
   anthranilate + 5-Phospho-alpha-D-ribose 1-diphosphate → Diphosphate + N-(5-Phospho-D-ribosyl)anthranilate  (cytosol)
   Genes: 760846.3.1626_5.peg

3. phosphoribosylanthranilate isomerase, EC 5.3.1.24
   N-(5-Phospho-D-ribosyl)anthranilate ⇌ 1-(2-Carboxyphenylamino)-1-deoxy-D-ribulose 5-phosphate  (cytosol)
   Genes: 760846.3.1624_6.peg

4. indole-3-glycerol-phosphate synthase, EC 4.1.1.48
   1-(2-Carboxyphenylamino)-1-deoxy-D-ribulose 5-phosphate + proton → C-(3-Indolyl)-glycerol 3-phosphate + Carbon dioxide + Water  (cytosol)
   Genes: 760846.3.1625_9.peg

5. tryptophan synthase (indoleglycerol phosphate), EC 4.2.1.20
   C-(3-Indolyl)-glycerol 3-phosphate + L-serine → Glyceraldehyde 3-phosphate + Water + L-tryptophan  (cytosol)
   Genes: 760846.3.1622_10.peg or 760846.3.1623_11.peg

6. (1S,2R)-1-C-(indol-3-yl)glycerol 3-phosphate, EC 4.2.1.20
   C-(3-Indolyl)-glycerol 3-phosphate ⇌ Glyceraldehyde 3-phosphate + Indole  (cytosol)
   Genes: CN41_RS10950 and CN41_RS10945

7. tryptophan synthase (indole), EC 4.2.1.122, 4.2.1.20
   Indole + L-serine → Water + L-tryptophan  (cytosol)
   Genes: CN41_RS10950 and CN41_RS10945

8. anthranilate synthase 2, EC 4.1.3.27
   chorismate + Ammonium → anthranilate + Water + proton + Pyruvate  (cytosol)
   Genes: CN41_RS10975 and CN41_RS10970

Subsystem: Tryptophan metabolism